Nicotinate and nicotinamide metabolism - Sphingobium sp. RAC03
KEGG pathway sphr00760
Organism: Sphingobium sp. RAC03 (Prokaryotes > Bacteria > Alphaproteobacteria > Sphingobium)
Genes are placed on KEGG's reference pathway by orthology. The organism may not use every step.
Class: Metabolism > Metabolism of cofactors and vitamins

## NAD biosynthesis, aspartate => quinolinate => NAD (module M00115, complete in this genome)
1. L-Aspartate => Iminoaspartate. L-Aspartate + Oxygen <=> Iminoaspartate + Hydrogen peroxide (R00481, EC 1.4.3.16). Catalysed by L-aspartate oxidase: nadB (BSY17_1034).
2. Iminoaspartate => Quinolinate. Quinolinate + 2 H2O + Orthophosphate <=> Iminoaspartate + Glycerone phosphate (R04292, EC 2.5.1.72). Catalysed by quinolinate synthase: nadA (BSY17_2170).
3. Quinolinate => Nicotinate D-ribonucleotide. Nicotinate D-ribonucleotide + Diphosphate + CO2 <=> Quinolinate + 5-Phospho-alpha-D-ribose 1-diphosphate (R03348, EC 2.4.2.19). Catalysed by nicotinate-nucleotide pyrophosphorylase (carboxylating): nadC (BSY17_4181), nadC (BSY17_2172).
4. Nicotinate D-ribonucleotide <=> Deamino-NAD+. ATP + Nicotinate D-ribonucleotide <=> Diphosphate + Deamino-NAD+ (R03005, EC 2.7.7.18). Catalysed by nicotinate-nucleotide adenylyltransferase: BSY17_1309.
5. Deamino-NAD+ => NAD+. ATP + Deamino-NAD+ + Ammonia <=> AMP + Diphosphate + NAD+ (R00189, EC 6.3.1.5). Catalysed by NAD+ synthase: nadE (BSY17_1679).

## Further reactions
* Succinate semialdehyde => Succinate. Succinate semialdehyde + NAD+ + H2O <=> Succinate + NADH + H+ (R00713, EC 1.2.1.16). Catalysed by succinate-semialdehyde dehydrogenase / glutarate-semialdehyde dehydrogenase: BSY17_3480, BSY17_3506.
* Succinate semialdehyde => Succinate. Succinate semialdehyde + NADP+ + H2O <=> Succinate + NADPH + H+ (R00714, EC 1.2.1.16, 1.2.1.79). Catalysed by succinate-semialdehyde dehydrogenase / glutarate-semialdehyde dehydrogenase: BSY17_3480, BSY17_3506.
* Nicotinate D-ribonucleotide => Nicotinate D-ribonucleoside. Nicotinate D-ribonucleotide + H2O <=> Nicotinate D-ribonucleoside + Orthophosphate (R03346, EC 3.1.3.5). Catalysed by 5'/3'-nucleotidase: surE (BSY17_300).
* Deamino-NAD+ => Nicotinate D-ribonucleotide. Deamino-NAD+ + H2O <=> AMP + Nicotinate D-ribonucleotide (R03004, EC 3.6.1.22, 3.6.1.9). Catalysed by NAD+ diphosphatase: BSY17_1498; nucleoside triphosphate diphosphatase: BSY17_3004.
* NAD+ => Nicotinamide D-ribonucleotide. NAD+ + H2O <=> AMP + Nicotinamide D-ribonucleotide (R00103, EC 3.6.1.22, 3.6.1.9). Catalysed by NAD+ diphosphatase: BSY17_1498; nucleoside triphosphate diphosphatase: BSY17_3004.
* Nicotinamide D-ribonucleotide <=> NAD+. ATP + Nicotinamide D-ribonucleotide <=> Diphosphate + NAD+ (R00137, EC 2.7.7.18). Catalysed by nicotinate-nucleotide adenylyltransferase: BSY17_1309.
* NAD+ => NADP+. ATP + NAD+ <=> ADP + NADP+ (R00104, EC 2.7.1.23). Catalysed by NAD+ kinase: BSY17_529.
* NAD+ => Nicotinamide. NAD+ + Histone N6-acetyl-L-lysine + H2O <=> Nicotinamide + Histone-L-lysine + O-Acetyl-ADP-ribose + H+ (R10633, EC 2.3.1.286). Catalysed by NAD-dependent protein deacetylase/lipoamidase: BSY17_2529.
* NAD+ => Nicotinamide. NAD+ + Protein N6-acetyl-L-lysine + H2O <=> Nicotinamide + Protein lysine + O-Acetyl-ADP-ribose + H+ (R10634, EC 2.3.1.286). Catalysed by NAD-dependent protein deacetylase/lipoamidase: BSY17_2529.
* NAD+ <=> NADP+. NADPH + NAD+ + H+ <=> NADP+ + NADH + H+ (R13176, EC 7.1.1.1). Catalysed by proton-translocating NAD(P)+ transhydrogenase subunit alpha: BSY17_2386, BSY17_2388; proton-translocating NAD(P)+ transhydrogenase subunit beta: BSY17_2389.
* Nicotinamide D-ribonucleotide => Nicotinate D-ribonucleotide. Nicotinamide D-ribonucleotide + H2O <=> Nicotinate D-ribonucleotide + Ammonia (R02322, EC 3.5.1.42). Catalysed by nicotinamide-nucleotide amidase: cinA (BSY17_3013).
* Nicotinamide D-ribonucleotide => Nicotinamide-beta-riboside. Nicotinamide D-ribonucleotide + H2O <=> Nicotinamide-beta-riboside + Orthophosphate (R02323, EC 3.1.3.5). Catalysed by 5'/3'-nucleotidase: surE.

## Modules complete in this genome
* NAD biosynthesis, aspartate => quinolinate => NAD (M00115)
